R Group Synthesis in Homo sapiens
Subsystem of NCI_H322M_Zielinski_2017_core (PhysiCelldFBA/dfba_sbml_models), a genome-scale metabolic model of Homo sapiens. It holds 5 reactions.
The model file names no subsystems; reactions are grouped by the subsystem or pathway that their identifiers have in BiGG, VMH, KEGG or MetaCyc, so a group may be only a fragment of its pathway.

- R total Coenzyme A + H2O ⇌ R total + CoA + H+ in the cytosol. R group coenzyme a ligase, no gene assigned.
- R total 2 coenzyme A + H2O ⇌ R total 2 position + CoA + H+ in the cytosol. R group coenzyme a ligase, no gene assigned.
- R total Coenzyme A ⇌ Palmitoyl-CoA (n-C16:0CoA) in the cytosol. R group to palmitate conversion, no gene assigned.
- Palmitoyl-CoA (n-C16:0CoA) → R group 1 Coenzyme A homo sapiens in the cytosol. R group artificial flux, no gene assigned.
- R total 2 coenzyme A ⇌ Palmitoyl-CoA (n-C16:0CoA) in the cytosol. R group to palmitate conversion, no gene assigned.